One subsystem of Listeria_monocytogenes_4b_F2365 (opencobra/cobratoolbox), a genome-scale metabolic model of Listeria monocytogenes ATCC 19115: 9 reactions and 4 genes.

1. Formate Dehydrogenase, EC 1.2.1.2
   Formate + NAD+ -> CO2 + NADH  (cytosol)
   Genes: 265669.14.peg.2549 or 265669.14.peg.2547

2. Glycolaldehyde Dehydrogenase, EC 1.2.1.21
   glycolaldehyde + H2O + NAD+ -> glycolate + 2 H+ + NADH  (cytosol)

3. Glycolate dehydrogenase (NAD)
   glycolate + NAD+ <-> glyoxylate + H+ + NADH  (cytosol)

4. glyoxalate carboligase, EC 4.1.1.47
   2 glyoxylate + H+ -> 2-Hydroxy-3-oxopropanoate + CO2  (cytosol)

5. tartronate semialdehyde reductase, EC 1.1.1, 1.1.1.60
   2-Hydroxy-3-oxopropanoate + H+ + NADH <-> D-glycerate + NAD+  (cytosol)
   Genes: 265669.14.peg.1022

6. tartronate semialdehyde reductase, NADP
   2-Hydroxy-3-oxopropanoate + H+ + NADPH -> D-glycerate + NADP+  (cytosol)
   Genes: 265669.14.peg.1022

7. Glycolate dehydrogenase (NAD), EC 1.1.1.26, 1.1.1.29, 1.1.1.79
   glyoxylate + H+ + NADH -> glycolate + NAD+  (cytosol)
   Genes: 265669.14.peg.95 and 265669.14.peg.95

8. Glycolate Dehydrogenase (NADP), EC 1.1.1.79
   glyoxylate + H+ + NADPH -> glycolate + NADP+  (cytosol)
   Genes: 265669.14.peg.95 and 265669.14.peg.95

9. lacaldehyde reductase (S-propane-1,2-diol forming), EC 1.1.1.77
   H+ + (S)-lactaldehyde + NADH <-> (S)-propane-1,2-diol + NAD+  (cytosol)

Subsystem: Glyoxylate and dicarboxylate metabolism